Lysine biosynthesis - Clostridium felsineum DSM 7320
KEGG pathway crw00300
Organism: Clostridium felsineum DSM 7320 (Prokaryotes > Bacteria > Clostridia > Clostridium)
Projected from a reference pathway through KEGG orthologs, so not all of it need apply to this organism.
Class: Metabolism > Amino acid metabolism

[Lysine biosynthesis, succinyl-DAP pathway, aspartate => lysine (module M00016, complete in this genome)]
1. L-Aspartate => 4-Phospho-L-aspartate. ATP + L-Aspartate <=> ADP + 4-Phospho-L-aspartate (R00480, EC 2.7.2.4). Catalysed by aspartate kinase: yclM (CROST_005620), lysC (CROST_024060).
2. 4-Phospho-L-aspartate => L-Aspartate 4-semialdehyde. L-Aspartate 4-semialdehyde + Orthophosphate + NADP+ <=> 4-Phospho-L-aspartate + NADPH + H+ (R02291, EC 1.2.1.11). Catalysed by aspartate-semialdehyde dehydrogenase: asd_1 (CROST_002250), asd_2 (CROST_010370).
3. L-Aspartate 4-semialdehyde => (2S,4S)-4-Hydroxy-2,3,4,5-tetrahydrodipicolinate. L-Aspartate 4-semialdehyde + Pyruvate <=> (2S,4S)-4-Hydroxy-2,3,4,5-tetrahydrodipicolinate + H2O (R10147, EC 4.3.3.7). Catalysed by 4-hydroxy-tetrahydrodipicolinate synthase: dapA_1 (CROST_000040), dapA_2 (CROST_030100).
4. (2S,4S)-4-Hydroxy-2,3,4,5-tetrahydrodipicolinate => 2,3,4,5-Tetrahydrodipicolinate. 2,3,4,5-Tetrahydrodipicolinate + NAD+ + H2O <=> (2S,4S)-4-Hydroxy-2,3,4,5-tetrahydrodipicolinate + NADH + H+ (R04198, EC 1.17.1.8). Catalysed by 4-hydroxy-tetrahydrodipicolinate reductase: dapB (CROST_030110). Alternatively: 2,3,4,5-Tetrahydrodipicolinate + NADP+ + H2O <=> (2S,4S)-4-Hydroxy-2,3,4,5-tetrahydrodipicolinate + NADPH + H+ (R04199, EC 1.17.1.8). Catalysed by 4-hydroxy-tetrahydrodipicolinate reductase: dapB.
5. 2,3,4,5-Tetrahydrodipicolinate => N-Succinyl-2-L-amino-6-oxoheptanedioate. Succinyl-CoA + 2,3,4,5-Tetrahydrodipicolinate + H2O <=> CoA + N-Succinyl-2-L-amino-6-oxoheptanedioate (R04365, EC 2.3.1.117). Catalysed by 2,3,4,5-tetrahydropyridine-2,6-dicarboxylate N-succinyltransferase: dapH_4 (CROST_030130).
6. N-Succinyl-2-L-amino-6-oxoheptanedioate <=> N-Succinyl-LL-2,6-diaminoheptanedioate. N-Succinyl-LL-2,6-diaminoheptanedioate + 2-Oxoglutarate <=> N-Succinyl-2-L-amino-6-oxoheptanedioate + L-Glutamate (R04475, EC 2.6.1.17). Catalysed by acetylornithine/N-succinyldiaminopimelate aminotransferase: argD (CROST_030200).
7. N-Succinyl-LL-2,6-diaminoheptanedioate => LL-2,6-Diaminoheptanedioate. N-Succinyl-LL-2,6-diaminoheptanedioate + H2O <=> Succinate + LL-2,6-Diaminoheptanedioate (R02734, EC 3.5.1.18). Catalysed by succinyl-diaminopimelate desuccinylase: CROST_035110.
8. LL-2,6-Diaminoheptanedioate <=> meso-2,6-Diaminoheptanedioate (R02735, EC 5.1.1.7). Catalysed by diaminopimelate epimerase: dapF (CROST_033780).
9. meso-2,6-Diaminoheptanedioate => L-Lysine. meso-2,6-Diaminoheptanedioate <=> L-Lysine + CO2 (R00451, EC 4.1.1.20). Catalysed by diaminopimelate decarboxylase: lysA (CROST_010860).

[Further reactions]
  N-Acetyl-L-2-amino-6-oxopimelate => N6-Acetyl-LL-2,6-diaminoheptanedioate. N6-Acetyl-LL-2,6-diaminoheptanedioate + 2-Oxoglutarate <=> N-Acetyl-L-2-amino-6-oxopimelate + L-Glutamate (R04467, EC 2.6.1.-). Catalysed by aminotransferase: dapX_1 (CROST_006630).
  2,3,4,5-Tetrahydrodipicolinate <=> LL-2,6-Diaminoheptanedioate. LL-2,6-Diaminoheptanedioate + 2-Oxoglutarate <=> 2,3,4,5-Tetrahydrodipicolinate + L-Glutamate + H2O (R07613, EC 2.6.1.83). Catalysed by LL-diaminopimelate aminotransferase: dapL_1 (CROST_022920).
  meso-2,6-Diaminoheptanedioate => UDP-N-acetylmuramoyl-L-alanyl-gamma-D-glutamyl-meso-2,6-diaminopimelate. ATP + UDP-N-acetylmuramoyl-L-alanyl-D-glutamate + meso-2,6-Diaminoheptanedioate <=> ADP + Orthophosphate + UDP-N-acetylmuramoyl-L-alanyl-gamma-D-glutamyl-meso-2,6-diaminopimelate (R02788, EC 6.3.2.13). Catalysed by UDP-N-acetylmuramoyl-L-alanyl-D-glutamate--2,6-diaminopimelate ligase: murE_1 (CROST_021160), murE_2 (CROST_036690).
  UDP-N-acetylmuramoyl-L-alanyl-gamma-D-glutamyl-meso-2,6-diaminopimelate => UDP-N-acetylmuramoyl-L-alanyl-D-glutamyl-6-carboxy-L-lysyl-D-alanyl-D-alanine. ATP + UDP-N-acetylmuramoyl-L-alanyl-gamma-D-glutamyl-meso-2,6-diaminopimelate + D-Alanyl-D-alanine <=> ADP + Orthophosphate + UDP-N-acetylmuramoyl-L-alanyl-D-glutamyl-6-carboxy-L-lysyl-D-alanyl-D-alanine (R04617, EC 6.3.2.10). Catalysed by UDP-N-acetylmuramoyl-tripeptide--D-alanyl-D-alanine ligase: murF (CROST_021170).
  L-Homoserine <=> L-Aspartate 4-semialdehyde. L-Homoserine + NAD+ <=> L-Aspartate 4-semialdehyde + NADH + H+ (R01773, EC 1.1.1.3). Catalysed by homoserine dehydrogenase: hom (CROST_015410).
  L-Homoserine <=> L-Aspartate 4-semialdehyde. L-Homoserine + NADP+ <=> L-Aspartate 4-semialdehyde + NADPH + H+ (R01775, EC 1.1.1.3). Catalysed by homoserine dehydrogenase: hom.

[Modules complete in this genome]
  Lysine biosynthesis, DAP aminotransferase pathway, aspartate => lysine (M00527)
  Lysine biosynthesis, succinyl-DAP pathway, aspartate => lysine (M00016)
